AGORA2 Salmonella enterica subsp enterica serovar Montevideo str CT 02035327: Pentose and glucuronate interconversions
Organism: Salmonella enterica subsp enterica serovar Montevideo str CT 02035327
16 reactions and 17 genes.

1. arabinose-5-phosphate isomerase (A5PISO), EC 5.3.1.13
   D-ribulose 5-phosphate(2-) <-> D-Arabinose 5-phosphate  (cytosol)
   Genes: SEEM5327_RS28270

2. altronate hydrolase (ALTRH), EC 4.2.1.7
   D-Altronate -> 2-Dehydro-3-deoxy-D-gluconate + H2O  (cytosol)
   Genes: SEEM5327_RS32910

3. 2-dehydro-3-deoxygluconokinase (DDGLK), EC 2.7.1.178, 2.7.1.45
   2-Dehydro-3-deoxy-D-gluconate + ATP -> 2-Dehydro-3-deoxy-D-gluconate 6-phosphate + ADP + H+  (cytosol)
   Genes: SEEM5327_RS37090

4. L-arabinose isomerase (ARAI), EC 5.3.1.4
   L-arabinose <-> L-Ribulose  (cytosol)
   Genes: SEEM5327_RS35425

5. glucuronate isomerase (D-glucuronate) (GUI1), EC 5.3.1.12
   D-glucuronate <-> D-Fructuronate  (cytosol)
   Genes: SEEM5327_RS41015

6. Mannonate oxidoreductase (MANAO), EC 1.1.1.57
   D-Mannonate + NAD+ <-> D-Fructuronate + H+ + NADH  (cytosol)
   Genes: SEEM5327_RS26395 or SEEM5327_RS41020

7. glucuronate isomerase (D-galacturonate) (GUI2), EC 5.3.1.12
   D-Galacturonate <-> D-Tagaturonate  (cytosol)
   Genes: SEEM5327_RS41015

8. 3-keto-L-gulonate 6-phosphate decarboxylase (KG6PDC), EC 4.1.1.85
   3-keto-L-gulonate-6-phosphate + H+ -> CO2 + L-Xylulose 5-phosphate  (cytosol)
   Genes: SEEM5327_RS33910

9. L-ribulose-5-phosphate 3-epimerase (RB5PE), EC 5.1.3.22, 5.-.-.-
   L-Ribulose 5-phosphate <-> L-Xylulose 5-phosphate  (cytosol)
   Genes: 882862.3.135_38.peg or 882862.3.3022_38.peg or 882862.3.808_38.peg

10. Lacaldehyde reductase (R-propane-1,2-diol forming), NADPH (LCARRy), EC 1.1.1.21
   H+ + (R)-lactaldehyde + NADPH <-> (R)-propane-1,2-diol + NADP+  (cytosol)
   Genes: SEEM5327_RS36580

11. D-mannonate hydrolyase (MNNH), EC 4.2.1.8
   D-Mannonate -> 2-Dehydro-3-deoxy-D-gluconate + H2O  (cytosol)
   Genes: SEEM5327_RS41025

12. L-ribulose-phosphate 4-epimerase (RBP4E), EC 5.1.3.4
   L-Ribulose 5-phosphate <-> D-xylulose 5-phosphate(2-)  (cytosol)
   Genes: SEEM5327_RS35420

13. Rhamnulokinase (RMK2), EC 2.7.1.5
   ATP + L-xylulose <-> ADP + H+ + L-Xylulose 1-phosphate  (cytosol)
   Genes: SEEM5327_RS27075

14. xylose isomerase (XYLI1), EC 5.3.1.5
   aldehydo-D-xylose <-> D-xylulose  (cytosol)
   Genes: SEEM5327_RS36880

15. 3-Dehydro-L-gulonate:NAD+ 2-oxidoreductase (3DGUR), EC 1.1.1.130
   3-dehydro-L-gulonate + NADP+ <-> (4R,5S)-4,5,6-trihydroxy-2,3-dioxohexanoate + H+ + NADPH  (cytosol)
   Genes: SEEM5327_RS36850

16. 2,3 dioxo-L-gulonate reductase (DOGULNR), EC 1.1.1.-
   (4R,5S)-4,5,6-trihydroxy-2,3-dioxohexanoate + H+ + NADH -> 3-dehydro-L-gulonate + NAD+  (cytosol)
   Genes: SEEM5327_RS36850

Genes: SEEM5327_RS36850, SEEM5327_RS28270, SEEM5327_RS32910, SEEM5327_RS35425, SEEM5327_RS37090, SEEM5327_RS41015, SEEM5327_RS33910, SEEM5327_RS36580, SEEM5327_RS26395, SEEM5327_RS41020, SEEM5327_RS41025, 882862.3.135_38.peg, 882862.3.3022_38.peg, 882862.3.808_38.peg, SEEM5327_RS35420, SEEM5327_RS27075, SEEM5327_RS36880